Arginine and proline metabolism in an organism or community that the file does not name
Subsystem of MYb121 (Mvgnu/glyclact), a genome-scale metabolic model of an organism or community that the file does not name. It holds 50 reactions and 51 genes.
The model file names no subsystems; reactions are grouped by the subsystem or pathway that their identifiers have in BiGG, VMH, KEGG or MetaCyc, so a group may be only a fragment of its pathway.

- N2-Acetyl-L-ornithine + H2O → Acetate + Ornithine in the cytosol. Acetylornithine deacetylase (EC 3.5.1.14, 3.5.1.16), encoded by IDEJOOOH_00901 or IDEJOOOH_02111 or IDEJOOOH_02463 or IDEJOOOH_04035 or IDEJOOOH_04374.
- Carbamoyl phosphate + Ornithine ⇌ L-Citrulline + H+ + Phosphate in the cytosol. Ornithine carbamoyltransferase (EC 2.1.3.3), encoded by IDEJOOOH_04241.
- L-Aspartate + ATP + L-Citrulline → AMP + N(omega)-(L-Arginino)succinate + H+ + Diphosphate in the cytosol. Argininosuccinate synthase (EC 6.3.4.5), encoded by IDEJOOOH_04377 or IDEJOOOH_04378.
- N(omega)-(L-Arginino)succinate ⇌ L-Arginine + Fumarate in the cytosol. Argininosuccinate lyase (EC 4.3.2.1), encoded by IDEJOOOH_00914 or IDEJOOOH_04378.
- L-Arginine + H+ → Agmatine + CO2 in the cytosol. Arginine decarboxylase (EC 4.1.1.19), encoded by IDEJOOOH_02287.
- Agmatine + H2O → Putrescine + Urea in the cytosol. Agmatinase (EC 3.5.3.11), encoded by IDEJOOOH_02286.
- 2-Oxoglutarate + Putrescine → 4-Aminobutanal + L-Glutamate in the cytosol. Putrescine Transaminase (EC 2.6.1.29, 2.6.1.82), no gene assigned.
- 4-Aminobutanal + H2O + NAD+ → 4-Aminobutanoate + 2 H+ + NADH in the cytosol. Aminobutyraldehyde dehydrogenase (EC 1.2.1.-, 1.2.1.19, 1.2.1.3), encoded by IDEJOOOH_01540 or IDEJOOOH_04522.
- 4-Aminobutanoate + 2-Oxoglutarate → L-Glutamate + Succinic semialdehyde in the cytosol. 4-aminobutyrate transaminase (EC 2.6.1.19), encoded by IDEJOOOH_01544 or IDEJOOOH_03185 or IDEJOOOH_04533.
- Acetyl-CoA + L-Glutamate → N-Acetyl-L-glutamate + CoA + H+ in the cytosol. N-acetylglutamate synthase (EC 2.3.1.1), encoded by IDEJOOOH_02200.
- N-Acetyl-L-glutamate + ATP → N-Acetyl-L-glutamyl 5-phosphate + ADP in the cytosol. Acetylglutamate kinase (EC 2.7.2.8), encoded by IDEJOOOH_04376.
- N-Acetyl-L-glutamate 5-semialdehyde + NADP+ + Phosphate ⇌ N-Acetyl-L-glutamyl 5-phosphate + H+ + NADPH in the cytosol. N-acetyl-g-glutamyl-phosphate reductase (EC 1.2.1.38), encoded by IDEJOOOH_04375.
- N2-Acetyl-L-ornithine + 2-Oxoglutarate ⇌ N-Acetyl-L-glutamate 5-semialdehyde + L-Glutamate in the cytosol. Acetylornithine transaminase (EC 2.6.1.11), encoded by IDEJOOOH_00444 or IDEJOOOH_01544 or IDEJOOOH_02653 or IDEJOOOH_04533.
- N-Acetyl-L-glutamate 5-semialdehyde + H2O → Acetate + L-Glutamate 5-semialdehyde in the cytosol. N-acetylornithine deacetylase, encoded by IDEJOOOH_02463 or IDEJOOOH_04035 or IDEJOOOH_04374.
- L-Glutamate 5-semialdehyde → 1-Pyrroline-5-carboxylate + H2O + H+ in the cytosol. L-glutamate 5-semialdehyde dehydratase (spontaneous), spontaneous (no gene).
- 1-Pyrroline-5-carboxylate + 2 H2O + NAD+ → L-Glutamate + H+ + NADH in the cytosol. 1-pyrroline-5-carboxylate dehydrogenase (EC 1.2.1.88, 1.5.1.12), encoded by IDEJOOOH_01884.
- ATP + L-Glutamate → ADP + L-Glutamate 5-phosphate in the cytosol. Glutamate 5-kinase (EC 2.7.2.11), encoded by IDEJOOOH_01452.
- L-Glutamate 5-phosphate + H+ + NADPH → L-Glutamate 5-semialdehyde + NADP+ + Phosphate in the cytosol. Glutamate-5-semialdehyde dehydrogenase (EC 1.2.1.41), encoded by IDEJOOOH_01451.
- 2-keto-4-methylthiobutyrate + L-Glutamate → 2-Oxoglutarate + L-Methionine in the cytosol. 2-keto-4-methylthiobutyrate transamination (EC 2.6.1.5, 2.6.1.57), encoded by IDEJOOOH_04032.
- 2-Oxoglutarate + L erythro 4 Hydroxyglutamate → 4 Hydroxy 2 oxoglutarate + L-Glutamate in the cytosol. L erythro 4 Hydroxyglutamate2 oxoglutarate aminotransferase (EC 2.6.1.23), encoded by IDEJOOOH_02364.
- 2-Oxoglutarate + N2-Succinyl-L-ornithine → L-Glutamate + N2-Succinyl-L-glutamate 5-semialdehyde in the cytosol. Succinylornithine transaminase (EC 2.6.1.81), encoded by IDEJOOOH_00444 or IDEJOOOH_02653.
- H2O + NAD+ + N2-Succinyl-L-glutamate 5-semialdehyde → 2 H+ + NADH + N2-Succinyl-L-glutamate in the cytosol. Succinylglutamic semialdehyde dehydrogenase (EC 1.2.1.71), encoded by IDEJOOOH_00442.
- H2O + N2-Succinyl-L-glutamate → L-Glutamate + Succinate in the cytosol. Succinylglutamate desuccinylase (EC 3.5.1.96), encoded by IDEJOOOH_00440.
- 1-Pyrroline-5-carboxylate + 2 H+ + NADPH → NADP+ + L-Proline in the cytosol. Pyrroline-5-carboxylate reductase (EC 1.5.1.2), encoded by IDEJOOOH_01386.
- FAD + L-Proline → 1-Pyrroline-5-carboxylate + FADH2 + H+ in the cytosol. Proline dehydrogenase (EC 1.5.-.-, 1.5.99.8), encoded by IDEJOOOH_01884.
- L-Proline + Ubiquinone-8 → 1-Pyrroline-5-carboxylate + H+ + Ubiquinol-8 in the cytosol. Proline dehydrogenase (q8), encoded by IDEJOOOH_01884.
- L-Proline ⇌ D-Proline + H+ in the cytosol. PROR, encoded by IDEJOOOH_02515.
- H2O + NAD+ + Succinic semialdehyde → 2 H+ + NADH + Succinate in the cytosol. Succinate-semialdehyde dehydrogenase (NAD) (EC 1.2.1.16, 1.2.1.24), encoded by IDEJOOOH_00041 or IDEJOOOH_00731 or IDEJOOOH_04148 or IDEJOOOH_04521.
- H2O + NADP+ + Succinic semialdehyde → 2 H+ + NADPH + Succinate in the cytosol. Succinate-semialdehyde dehydrogenase (NADP) (EC 1.2.1.16, 1.2.1.79), encoded by IDEJOOOH_00041 or IDEJOOOH_00731 or IDEJOOOH_04148 or IDEJOOOH_04521.
- S-Adenosylmethioninamine + Putrescine → 5-Methylthioadenosine + H+ + Spermidine in the cytosol. Spermidine synthase (EC 2.5.1.16), encoded by IDEJOOOH_03534.
- 5-Methylthioadenosine + H2O → 5-Methylthio-D-ribose + Adenine in the cytosol. Methylthioadenosine nucleosidase (EC 3.2.2.16, 3.2.2.9), encoded by IDEJOOOH_03564.
- 5-Methylthio-D-ribose + ATP → 5-Methylthio-5-deoxy-D-ribose 1-phosphate + ADP + H+ in the cytosol. 5-methylthioribose kinase (EC 2.7.1.100), encoded by IDEJOOOH_01463.
- 5-Methylthio-5-deoxy-D-ribose 1-phosphate ⇌ 5-Methylthio-5-deoxy-D-ribulose 1-phosphate in the cytosol. 5-methylthioribose-1-phosphate isomerase (EC 5.3.1.23), encoded by IDEJOOOH_01464.
- 5-Methylthio-5-deoxy-D-ribulose 1-phosphate → 2,3-diketo-5-methylthio-1-phosphopentane + H2O in the cytosol. 5-Methylthio-5-deoxy-D-ribulose 1-phosphate dehydratase (EC 4.2.1.109), encoded by IDEJOOOH_01468.
- 2,3-diketo-5-methylthio-1-phosphopentane + 3 H2O + 2 NAD+ → 2-keto-4-methylthiobutyrate + Formate + 4 H+ + 2 NADH + Phosphate in the cytosol. 2,3-diketo-5-methylthio-1-phosphopentane degradation reaction, no gene assigned.
- ATP + Reduced glutathione + Spermidine → ADP + Glutathionylspermidine + H+ + Phosphate in the cytosol. Glutathionylspermidine synthetase (EC 6.3.1.8, 6.3.1.9), encoded by IDEJOOOH_02482.
- Glutathionylspermidine + H2O → Reduced glutathione + Spermidine in the cytosol. Glutathionylspermidine amidase (EC 3.5.1.-, 3.5.1.78), encoded by IDEJOOOH_02482.
- L-Arginine + Pyruvate ⇌ 2-Oxoarginine + L-Alanine in the cytosol. L Arginine pyruvate transaminase (EC 2.6.1.84), no gene assigned.
- 2-Oxoarginine + H+ → CO2 + 4-Guanidinobutanal in the cytosol. Oxoarginine decarboxylase (EC 4.1.1.75), no gene assigned.
- 4-Guanidinobutanal + H2O + NAD+ → 4 Guanidinobutanoate + 2 H+ + NADH in the cytosol. 4 Guanidinobutanoate (EC 1.2.1.54), encoded by IDEJOOOH_04522.
- 4 Guanidinobutanoate + H2O → 4-Aminobutanoate + Urea in the cytosol. 4-Guanidinobutanoate amidinohydrolase (EC 3.5.3.7), encoded by IDEJOOOH_00905.
- L-Arginine + Succinyl-CoA → CoA + H+ + N2-Succinyl-L-arginine in the cytosol. Arginine succinyltransferase (EC 2.3.1.109), encoded by IDEJOOOH_00443.
- 2 H2O + 2 H+ + N2-Succinyl-L-arginine → CO2 + 2 Ammonium + N2-Succinyl-L-ornithine in the cytosol. Succinylarginine dihydrolase (EC 3.5.3.23), encoded by IDEJOOOH_00441.
- H+ + Ornithine → CO2 + Putrescine in the cytosol. Ornithine Decarboxylase (EC 4.1.1.17), encoded by IDEJOOOH_02310.
- S-Adenosyl-L-methionine + H+ → S-Adenosylmethioninamine + CO2 in the cytosol. Adenosylmethionine decarboxylase (EC 4.1.1.50), encoded by IDEJOOOH_03533.
- H2O + L-Prolinylglycine → Glycine + L-Proline in the cytosol. Aminopeptidase (pro-gly), encoded by IDEJOOOH_00765 or IDEJOOOH_01457 or IDEJOOOH_03680 or IDEJOOOH_04247.
- L-Arginine + H+ → Agmatine + CO2 in the periplasm. Arginine decarboxylase (EC 4.1.1.19), encoded by IDEJOOOH_02287.
- 2 ATP + L-Glutamine + H2O + Bicarbonate → 2 ADP + Carbamoyl phosphate + L-Glutamate + 2 H+ + Phosphate in the cytosol. Carbamoyl-phosphate synthase (glutamine-hydrolysing) (EC 6.3.5.5), encoded by IDEJOOOH_03444 or IDEJOOOH_03445 or (IDEJOOOH_03444 and IDEJOOOH_03445).
- Trans 4 Hydroxy L proline + NAD+ ⇌ L 1 Pyrroline 3 hydroxy 5 carboxylate + 2 H+ + NADH in the cytosol. Trans-4-Hydroxy-L-proline:NAD+ 5-oxidoreductase Arginine and proline metabolism EC:1.5.1.2 (EC 1.5.1.12), no gene assigned.
- L 1 Pyrroline 3 hydroxy 5 carboxylate + 2 H2O + NADP+ → L erythro 4 Hydroxyglutamate + H+ + NADPH in the cytosol. PY5CDHE, no gene assigned.

Genes: IDEJOOOH_01544, IDEJOOOH_03185, IDEJOOOH_04533, IDEJOOOH_01540, IDEJOOOH_04522, IDEJOOOH_04376, IDEJOOOH_02200, IDEJOOOH_00901, IDEJOOOH_02111, IDEJOOOH_02463, IDEJOOOH_04035, IDEJOOOH_04374, IDEJOOOH_00444, IDEJOOOH_02653, IDEJOOOH_03533, IDEJOOOH_02286, IDEJOOOH_04375, IDEJOOOH_00765, IDEJOOOH_01457, IDEJOOOH_03680, IDEJOOOH_04247, IDEJOOOH_02287, IDEJOOOH_00914, IDEJOOOH_04378, IDEJOOOH_04377, IDEJOOOH_00443, IDEJOOOH_03444, IDEJOOOH_03445, IDEJOOOH_02364, IDEJOOOH_01451, IDEJOOOH_01452, IDEJOOOH_02482, IDEJOOOH_00905, IDEJOOOH_01468, IDEJOOOH_03564, IDEJOOOH_01464, IDEJOOOH_01463, IDEJOOOH_04241, IDEJOOOH_02310, IDEJOOOH_01884, IDEJOOOH_01386, IDEJOOOH_02515, IDEJOOOH_00441, IDEJOOOH_00440, IDEJOOOH_00442, IDEJOOOH_03534, IDEJOOOH_00041, IDEJOOOH_00731, IDEJOOOH_04148, IDEJOOOH_04521, IDEJOOOH_04032